A KEGG organism pathway
Organism: Photorhabdus thracensis (Prokaryotes > Bacteria > Enterobacteria > Photorhabdus)
Genes are placed on KEGG's reference pathway by orthology. The organism may not use every step.

## Reaction sequence 1
(1) ADP => dADP. dADP + Thioredoxin disulfide + H2O <=> Thioredoxin + ADP (R02017, EC 1.17.4.1). Catalysed by ribonucleoside-diphosphate reductase alpha chain: VY86_16420; ribonucleoside-diphosphate reductase beta chain: VY86_01390, VY86_16415.
(2) dADP <=> dATP. ATP + dADP <=> ADP + dATP (R01137, EC 2.7.4.6). Catalysed by nucleoside-diphosphate kinase: VY86_00760.
(3) New starting compound: GDP => dGDP. dGDP + Thioredoxin disulfide + H2O <=> GDP + Thioredoxin (R02019, EC 1.17.4.1). Catalysed by ribonucleoside-diphosphate reductase alpha chain: VY86_16420; ribonucleoside-diphosphate reductase beta chain: VY86_01390, VY86_16415.
(4) dGDP <=> dGTP. ATP + dGDP <=> ADP + dGTP (R01857, EC 2.7.4.6). Catalysed by nucleoside-diphosphate kinase: VY86_00760.
(5) New starting compound: CDP => dCDP. dCDP + Thioredoxin disulfide + H2O <=> Thioredoxin + CDP (R02024, EC 1.17.4.1). Catalysed by ribonucleoside-diphosphate reductase alpha chain: VY86_16420; ribonucleoside-diphosphate reductase beta chain: VY86_01390, VY86_16415.
(6) dCDP <=> dCTP. ATP + dCDP <=> ADP + dCTP (R02326, EC 2.7.4.6). Catalysed by nucleoside-diphosphate kinase: VY86_00760.
(7) New starting compound: UDP <=> dUDP. dUDP + Thioredoxin disulfide + H2O <=> Thioredoxin + UDP (R02018, EC 1.17.4.1). Catalysed by ribonucleoside-diphosphate reductase alpha chain: VY86_16420; ribonucleoside-diphosphate reductase beta chain: VY86_01390, VY86_16415.
(8) dUDP <=> dUTP. ATP + dUDP <=> ADP + dUTP (R02331, EC 2.7.4.6). Catalysed by nucleoside-diphosphate kinase: VY86_00760.

## Reaction sequence 2
(1) UDP <=> dUDP. Reaction R02018 (VY86_16420, VY86_01390, VY86_16415), as in step 7 of reaction sequence 1.
(2) dUDP <=> dUTP. Reaction R02331 (VY86_00760), as in step 8 of reaction sequence 1.
(3) dUTP => dUMP. dUTP + H2O <=> dUMP + Diphosphate (R02100, EC 3.6.1.23). Catalysed by dUTP diphosphatase: VY86_07860.
(4) dUMP => dTMP. dUMP + 5,10-Methylenetetrahydrofolate <=> Dihydrofolate + dTMP (R02101, EC 2.1.1.45). Catalysed by thymidylate synthase: VY86_04785.
(5) dTMP => dTDP. ATP + dTMP <=> ADP + dTDP (R02094, EC 2.7.4.9). Catalysed by dTMP kinase: VY86_14860, VY86_17170.
(6) dTDP <=> dTTP. ATP + dTDP <=> ADP + dTTP (R02093, EC 2.7.4.6). Catalysed by nucleoside-diphosphate kinase: VY86_00760.

## Reaction sequence 3
(1) IMP => Xanthosine 5'-phosphate. IMP + NAD+ + H2O <=> Xanthosine 5'-phosphate + NADH + H+ (R01130, EC 1.1.1.205). Catalysed by IMP dehydrogenase: VY86_17960.
(2) Xanthosine 5'-phosphate => GMP. ATP + Xanthosine 5'-phosphate + Ammonia <=> AMP + Diphosphate + GMP (R01230, EC 6.3.5.2). Catalysed by GMP synthase (glutamine-hydrolysing): guaA (VY86_17965). Alternatively: ATP + Xanthosine 5'-phosphate + L-Glutamine + H2O <=> AMP + Diphosphate + GMP + L-Glutamate (R01231, EC 6.3.5.2). Catalysed by GMP synthase (glutamine-hydrolysing): guaA.
(3) GMP <=> GDP. ATP + GMP <=> ADP + GDP (R00332, EC 2.7.4.8). Catalysed by guanylate kinase: VY86_09340.
(4) GDP <=> GTP. ATP + GDP <=> ADP + GTP (R00330, EC 2.7.4.6). Catalysed by nucleoside-diphosphate kinase: VY86_00760.

## Reaction sequence 4
(1) UMP <=> UDP. ATP + UMP <=> ADP + UDP (R00158, EC 2.7.4.22). Catalysed by uridylate kinase: VY86_04420.
(2) UDP <=> UTP. ATP + UDP <=> ADP + UTP (R00156, EC 2.7.4.6). Catalysed by nucleoside-diphosphate kinase: VY86_00760.
(3) UTP => CTP. ATP + UTP + Ammonia <=> ADP + Orthophosphate + CTP (R00571, EC 6.3.4.2). Catalysed by CTP synthase: pyrG (VY86_03875). Alternatively: ATP + UTP + L-Glutamine + H2O <=> ADP + Orthophosphate + CTP + L-Glutamate (R00573, EC 6.3.4.2). Catalysed by CTP synthase: pyrG.
(4) CTP <=> CDP. ATP + CDP <=> ADP + CTP (R00570, EC 2.7.4.6). Catalysed by nucleoside-diphosphate kinase: VY86_00760.

## Reaction sequence 5
(1) IMP => N6-(1,2-Dicarboxyethyl)-AMP. GTP + IMP + L-Aspartate <=> GDP + Orthophosphate + N6-(1,2-Dicarboxyethyl)-AMP (R01135, EC 6.3.4.4). Catalysed by adenylosuccinate synthase: VY86_04055, VY86_06255.
(2) N6-(1,2-Dicarboxyethyl)-AMP => AMP. N6-(1,2-Dicarboxyethyl)-AMP <=> Fumarate + AMP (R01083, EC 4.3.2.2). Catalysed by adenylosuccinate lyase: VY86_17290.
(3) AMP <=> ADP. ATP + AMP <=> 2 ADP (R00127, EC 2.7.4.3). Catalysed by adenylate kinase: adk (VY86_02930).
(4) ADP <=> ATP. ATP + NDP <=> ADP + Nucleoside triphosphate (R00331, EC 2.7.4.6). Catalysed by nucleoside-diphosphate kinase: VY86_00760.

## Reaction sequence 6 (genes listed for only part of it)
(1) AMP => IMP. Reaction R00181. No gene is listed for this step.
(2) IMP => Inosine. IMP + H2O <=> Inosine + Orthophosphate (R01126, EC 3.1.3.5). Catalysed by 5'/3'-nucleotidase: surE (VY86_03550); 5'-nucleotidase / UDP-sugar diphosphatase: ushA (VY86_03025).
(3) From the substrate of step 1: AMP => Adenosine. AMP + H2O <=> Adenosine + Orthophosphate (R00183, EC 3.1.3.5). Catalysed by 5'/3'-nucleotidase: surE; 5'-nucleotidase / UDP-sugar diphosphatase: ushA.
(4) Adenosine => Inosine. Adenosine + H2O <=> Inosine + Ammonia (R01560, EC 3.5.4.4). Catalysed by adenosine deaminase: VY86_17450, VY86_19430; purine-nucleoside/S-methyl-5'-thioadenosine phosphorylase / adenosine deaminase: VY86_01485.
(5) Inosine <=> Hypoxanthine. Inosine + Orthophosphate <=> Hypoxanthine + alpha-D-Ribose 1-phosphate (R01863, EC 2.4.2.1). Catalysed by purine-nucleoside phosphorylase: deoD (VY86_05280); purine-nucleoside/S-methyl-5'-thioadenosine phosphorylase / adenosine deaminase: VY86_01485.
(6) Hypoxanthine => Xanthine. Reaction R01768 or R01769. No gene is listed for this step.
(7) Xanthine => Urate. Reaction R02103 or R02107. No gene is listed for this step.

## Reaction sequence 7 (genes listed for only part of it)
(1) GMP => Guanosine. GMP + H2O <=> Guanosine + Orthophosphate (R01227, EC 3.1.3.5). Catalysed by 5'/3'-nucleotidase: surE; 5'-nucleotidase / UDP-sugar diphosphatase: ushA.
(2) Guanosine <=> Guanine. Guanosine + Orthophosphate <=> Guanine + alpha-D-Ribose 1-phosphate (R02147, EC 2.4.2.1). Catalysed by purine-nucleoside phosphorylase: deoD; purine-nucleoside/S-methyl-5'-thioadenosine phosphorylase / adenosine deaminase: VY86_01485.
(3) Guanine => Xanthine. Reaction R01676. No gene is listed for this step.
(4) Xanthine => Urate. Reaction R02103 or R02107. No gene is listed for this step.

## Further reactions
AMP => Adenine. AMP + H2O <=> Adenine + D-Ribose 5-phosphate (R00182, EC 3.2.2.4). Catalysed by pyrimidine/purine-5'-nucleotide nucleosidase: VY86_04535.
Adenine <=> AMP. AMP + Diphosphate <=> Adenine + 5-Phospho-alpha-D-ribose 1-diphosphate (R00190, EC 2.4.2.7). Catalysed by adenine phosphoribosyltransferase: VY86_02905.
Hypoxanthine => IMP. IMP + Diphosphate <=> Hypoxanthine + 5-Phospho-alpha-D-ribose 1-diphosphate (R01132, EC 2.4.2.8). Catalysed by hypoxanthine phosphoribosyltransferase: VY86_03690.
dGTP => Deoxyguanosine. dGTP + H2O <=> Deoxyguanosine + Triphosphate (R01856, EC 3.1.5.1). Catalysed by dGTPase: dgt (VY86_03835).
dGMP => Deoxyguanosine. dGMP + H2O <=> Deoxyguanosine + Orthophosphate (R01968, EC 3.1.3.5, 3.1.3.89). Catalysed by 5'/3'-nucleotidase: surE; 5'-deoxynucleotidase: VY86_16195; 5'-nucleotidase / UDP-sugar diphosphatase: ushA.
Deoxyguanosine <=> Guanine. Deoxyguanosine + Orthophosphate <=> Guanine + 2-Deoxy-D-ribose 1-phosphate (R01969, EC 2.4.2.1). Catalysed by purine-nucleoside phosphorylase: deoD.
Guanine => GMP. GMP + Diphosphate <=> Guanine + 5-Phospho-alpha-D-ribose 1-diphosphate (R01229, EC 2.4.2.22, 2.4.2.8). Catalysed by hypoxanthine phosphoribosyltransferase: VY86_03690; xanthine phosphoribosyltransferase: VY86_01655.
dGMP <=> dGDP. ATP + dGMP <=> ADP + dGDP (R02090, EC 2.7.4.8). Catalysed by guanylate kinase: VY86_09340.
CMP => Cytosine. CMP + H2O <=> Cytosine + D-Ribose 5-phosphate (R00510, EC 3.2.2.10). Catalysed by pyrimidine/purine-5'-nucleotide nucleosidase: VY86_04535.
Uracil => UMP. UMP + Diphosphate <=> Uracil + 5-Phospho-alpha-D-ribose 1-diphosphate (R00966, EC 2.4.2.9). Catalysed by uracil phosphoribosyltransferase: upp (VY86_17485), VY86_20100.
UMP => Uridine. UMP + H2O <=> Uridine + Orthophosphate (R00963, EC 3.1.3.5). Catalysed by 5'/3'-nucleotidase: surE; 5'-nucleotidase / UDP-sugar diphosphatase: ushA.
Uridine => UMP. ATP + Uridine <=> ADP + UMP (R00964, EC 2.7.1.48). Catalysed by uridine kinase: VY86_15430.
UMP => Uracil. UMP + H2O <=> Uracil + D-Ribose 5-phosphate (R12955, EC 3.2.2.10). Catalysed by pyrimidine/purine-5'-nucleotide nucleosidase: VY86_04535.
Uridine => UMP. GTP + Uridine <=> GDP + UMP (R00968, EC 2.7.1.48). Catalysed by uridine kinase: VY86_15430.
Uridine => Uracil. Uridine + H2O <=> Uracil + D-Ribose (R01080, EC 3.2.2.3). Catalysed by inosine/uridine nucleosidase: rihB (VY86_05035).
Uridine <=> Uracil. Uridine + Orthophosphate <=> Uracil + alpha-D-Ribose 1-phosphate (R01876, EC 2.4.2.3). Catalysed by uridine phosphorylase: VY86_10900.
CMP => Cytidine. CMP + H2O <=> Cytidine + Orthophosphate (R00511, EC 3.1.3.5). Catalysed by 5'/3'-nucleotidase: surE; 5'-nucleotidase / UDP-sugar diphosphatase: ushA.
Cytidine => CMP. ATP + Cytidine <=> ADP + CMP (R00513, EC 2.7.1.48). Catalysed by uridine kinase: VY86_15430.
CMP <=> CDP. ATP + CMP <=> ADP + CDP (R00512, EC 2.7.4.25). Catalysed by CMP/dCMP kinase: VY86_15785.
Cytidine => CMP. GTP + Cytidine <=> GDP + CMP (R00517, EC 2.7.1.48). Catalysed by uridine kinase: VY86_15430.
Cytidine => Uridine. Cytidine + H2O <=> Uridine + Ammonia (R01878, EC 3.5.4.5). Catalysed by cytidine deaminase: VY86_15405, VY86_21280.
dUMP => dUDP. ATP + dUMP <=> ADP + dUDP (R02098, EC 2.7.4.9). Catalysed by dTMP kinase: VY86_14860, VY86_17170.
dUMP => Deoxyuridine. dUMP + H2O <=> Deoxyuridine + Orthophosphate (R02102, EC 3.1.3.5, 3.1.3.89). Catalysed by 5'/3'-nucleotidase: surE; 5'-deoxynucleotidase: VY86_16195; 5'-nucleotidase / UDP-sugar diphosphatase: ushA.
Deoxyuridine => dUMP. ATP + Deoxyuridine <=> ADP + dUMP (R02099, EC 2.7.1.21). Catalysed by thymidine kinase: VY86_18950.
dCMP => Deoxycytidine. dCMP + H2O <=> Deoxycytidine + Orthophosphate (R01664, EC 3.1.3.5, 3.1.3.89). Catalysed by 5'/3'-nucleotidase: surE; 5'-deoxynucleotidase: VY86_16195; 5'-nucleotidase / UDP-sugar diphosphatase: ushA.
dCMP <=> dCDP. ATP + dCMP <=> ADP + dCDP (R01665, EC 2.7.4.25). Catalysed by CMP/dCMP kinase: VY86_15785.
Deoxycytidine => Deoxyuridine. Deoxycytidine + H2O <=> Deoxyuridine + Ammonia (R02485, EC 3.5.4.5). Catalysed by cytidine deaminase: VY86_15405, VY86_21280.
dCTP => dUTP. dCTP + H2O <=> dUTP + Ammonia (R02325, EC 3.5.4.13). Catalysed by dCTP deaminase: VY86_15435.
dTMP => Thymidine. dTMP + H2O <=> Thymidine + Orthophosphate (R01569, EC 3.1.3.5, 3.1.3.89). Catalysed by 5'/3'-nucleotidase: surE; 5'-deoxynucleotidase: VY86_16195; 5'-nucleotidase / UDP-sugar diphosphatase: ushA.
Thymidine => dTMP. ATP + Thymidine <=> ADP + dTMP (R01567, EC 2.7.1.21). Catalysed by thymidine kinase: VY86_18950.
dTMP => Thymine. dTMP + H2O <=> Thymine + 2-Deoxy-D-ribose 1-phosphate (R12956, EC 3.2.2.10). Catalysed by pyrimidine/purine-5'-nucleotide nucleosidase: VY86_04535.
Thymidine <=> Thymine. Thymidine + Orthophosphate <=> Thymine + 2-Deoxy-D-ribose 1-phosphate (R01570, EC 2.4.2.4). Catalysed by thymidine phosphorylase: VY86_05270.
dTTP => dTMP. dTTP + H2O <=> dTMP + Diphosphate (R11323, EC 3.6.1.9, 3.6.1.-). Catalysed by nucleoside triphosphate diphosphatase: mazG (VY86_03855); nucleoside triphosphate pyrophosphatase: VY86_13180.
Inosine <=> IMP. ATP + Inosine <=> ADP + IMP (R01131, EC 2.7.1.73). Catalysed by inosine kinase: VY86_02945.
Inosine => Hypoxanthine. Inosine + H2O <=> Hypoxanthine + D-Ribose (R01770, EC 3.2.2.2). Catalysed by inosine/uridine nucleosidase: rihB.
Adenosine <=> Adenine. Adenosine + Orthophosphate <=> Adenine + alpha-D-Ribose 1-phosphate (R01561, EC 2.4.2.1). Catalysed by purine-nucleoside phosphorylase: deoD; purine-nucleoside/S-methyl-5'-thioadenosine phosphorylase / adenosine deaminase: VY86_01485.
Xanthine => Xanthosine 5'-phosphate. Xanthosine 5'-phosphate + Diphosphate <=> Xanthine + 5-Phospho-alpha-D-ribose 1-diphosphate (R02142, EC 2.4.2.22, 2.4.2.8). Catalysed by hypoxanthine phosphoribosyltransferase: VY86_03690; xanthine phosphoribosyltransferase: VY86_01655.
Xanthosine 5'-phosphate => Xanthosine. Xanthosine 5'-phosphate + H2O <=> Xanthosine + Orthophosphate (R02719, EC 3.1.3.5). Catalysed by 5'/3'-nucleotidase: surE; 5'-nucleotidase / UDP-sugar diphosphatase: ushA.
Xanthosine <=> Xanthine. Xanthosine + Orthophosphate <=> Xanthine + alpha-D-Ribose 1-phosphate (R02297, EC 2.4.2.1). Catalysed by purine-nucleoside phosphorylase: deoD.
ATP => AMP. ATP + H2O <=> AMP + Diphosphate (R00087, EC 3.6.1.9). Catalysed by nucleoside triphosphate diphosphatase: mazG.
ATP => dATP. ATP + Formate <=> dATP + CO2 + H2O (R11634, EC 1.1.98.6). Catalysed by ribonucleoside-triphosphate reductase (formate): VY86_10540.
GTP => GMP. GTP + H2O <=> GMP + Diphosphate (R00426, EC 3.6.1.9). Catalysed by nucleoside triphosphate diphosphatase: mazG.
GTP => dGTP. GTP + Formate <=> dGTP + CO2 + H2O (R11633, EC 1.1.98.6). Catalysed by ribonucleoside-triphosphate reductase (formate): VY86_10540.
UTP => UMP. UTP + H2O <=> UMP + Diphosphate (R00662, EC 3.6.1.9, 3.6.1.-). Catalysed by nucleoside triphosphate diphosphatase: mazG; nucleoside triphosphate pyrophosphatase: VY86_13180.
UTP => dUTP. UTP + Formate <=> dUTP + CO2 + H2O (R11635, EC 1.1.98.6). Catalysed by ribonucleoside-triphosphate reductase (formate): VY86_10540.
CTP => CMP. CTP + H2O <=> CMP + Diphosphate (R00515, EC 3.6.1.9, 3.6.1.-). Catalysed by nucleoside triphosphate diphosphatase: mazG; nucleoside triphosphate pyrophosphatase: VY86_13180.
CTP => dCTP. CTP + Formate <=> dCTP + CO2 + H2O (R11636, EC 1.1.98.6). Catalysed by ribonucleoside-triphosphate reductase (formate): VY86_10540.
Guanosine <=> GMP. ATP + Guanosine <=> ADP + GMP (R01228, EC 2.7.1.73). Catalysed by inosine kinase: VY86_02945.
XTP => Xanthosine 5'-phosphate. XTP + H2O <=> Xanthosine 5'-phosphate + Diphosphate (R02720, EC 3.6.1.66). Catalysed by XTP/dITP diphosphohydrolase: VY86_12040.
dIDP <=> dITP. ATP + dIDP <=> ADP + dITP (R03530, EC 2.7.4.6). Catalysed by nucleoside-diphosphate kinase: VY86_00760.
dITP => 2'-Deoxyinosine 5'-phosphate. dITP + H2O <=> 2'-Deoxyinosine 5'-phosphate + Diphosphate (R03531, EC 3.6.1.66). Catalysed by XTP/dITP diphosphohydrolase: VY86_12040.
2'-Deoxyinosine 5'-phosphate => Deoxyinosine. 2'-Deoxyinosine 5'-phosphate + H2O <=> Deoxyinosine + Orthophosphate (R12958, EC 3.1.3.5, 3.1.3.89). Catalysed by 5'/3'-nucleotidase: surE; 5'-deoxynucleotidase: VY86_16195; 5'-nucleotidase / UDP-sugar diphosphatase: ushA.
Deoxyinosine <=> Hypoxanthine. Deoxyinosine + Orthophosphate <=> Hypoxanthine + 2-Deoxy-D-ribose 1-phosphate (R02748, EC 2.4.2.1). Catalysed by purine-nucleoside phosphorylase: deoD.
XTP => XDP. XTP + H2O <=> XDP + Orthophosphate (R12589, EC 3.6.1.73). Catalysed by inosine/xanthosine triphosphatase: VY86_05340.
ITP => IDP. ITP + H2O <=> IDP + Orthophosphate (R00719, EC 3.6.1.73). Catalysed by inosine/xanthosine triphosphatase: VY86_05340.
IDP <=> ITP. ATP + IDP <=> ADP + ITP (R00722, EC 2.7.4.6). Catalysed by nucleoside-diphosphate kinase: VY86_00760.
dAMP <=> dADP. ATP + dAMP <=> ADP + dADP (R01547, EC 2.7.4.3). Catalysed by adenylate kinase: adk.
dAMP => Deoxyadenosine. dAMP + H2O <=> Deoxyadenosine + Orthophosphate (R02088, EC 3.1.3.5, 3.1.3.89). Catalysed by 5'/3'-nucleotidase: surE; 5'-deoxynucleotidase: VY86_16195; 5'-nucleotidase / UDP-sugar diphosphatase: ushA.
Deoxyadenosine => Deoxyinosine. Deoxyadenosine + H2O <=> Deoxyinosine + Ammonia (R02556, EC 3.5.4.4). Catalysed by adenosine deaminase: VY86_17450, VY86_19430.
Deoxyadenosine <=> Adenine. Deoxyadenosine + Orthophosphate <=> Adenine + 2-Deoxy-D-ribose 1-phosphate (R02557, EC 2.4.2.1). Catalysed by purine-nucleoside phosphorylase: deoD.

The pathway described above: Nucleotide metabolism - Photorhabdus thracensis
KEGG pathway ptt01232
Class: Pathway map

## Modules complete in this genome
Adenine ribonucleotide biosynthesis, IMP => ADP,ATP (M00049)
Guanine ribonucleotide biosynthesis, IMP => GDP,GTP (M00050)
Pyrimidine ribonucleotide biosynthesis, UMP => UDP/UTP,CDP/CTP (M00052)
Deoxyribonucleotide biosynthesis, ADP/GDP/CDP/UDP => dATP/dGTP/dCTP/dUTP (M00053)
Pyrimidine deoxyribonucleotide biosynthesis, UDP => dTTP (M00938)
